Starch and sucrose metabolism in Dielma fastidiosa
Subsystem of 1034346.9 (emmamglass/ProbioticsAndWomensHealth), a genome-scale metabolic model of Dielma fastidiosa. It holds 14 reactions and 44 genes.
The model file names no subsystems; reactions are grouped by the subsystem or pathway that their identifiers have in BiGG, VMH, KEGG or MetaCyc, so a group may be only a fragment of its pathway.
The model names genes by KEGG entries, such as fnf:BSQ88_06325. These are probably homologs, not this organism's own genes.

reaction | equation | compartment | EC | gene rule | PMID
rxn15604_c: R06212 | Sucrose + Protein N-pros-phosphohistidine ⇌ 6-Phosphosucrose + Protein histidine | cytosol | 2.7.1.69 | fnf:BSQ88_06325 or ste:STER_1710 or blh:BaLi_c40310 or cpat:CLPA_c29830 or cac:CA_C0423 or rum:CK1_30570 or hhl:Halha_0834 or cbv:U729_2341 or ceu:A7L45_02215 or bht:DIC78_11945 or bfi:CIY_20140 | -
rxn30018_c: Beta-Fructofuranosidase | H2O + 6-Phosphosucrose ⇌ D-glucose-6-phosphate + D-Fructose | cytosol | 3.2.1.26 | cbt:CLH_3235 | -
rxn11965_c: rxn11965 | TRHL + Protein N-pros-phosphohistidine ⇌ Trehalose 6-phosphate + Protein histidine | cytosol | 2.7.1.69 | vim:GWK91_02260 or psub:Pelsub_P0812 or cbei:LF65_05433 or ciu:G4D55_19140 or acel:acsn021_04820 or aarg:Aargi30884_22850 or cbv:U729_906 or aarg:Aargi30884_19370 or vim:GWK91_10035 | -
rxn15073_c: Alpha,Alpha-Trehalose-6-Phosphate Phosphoglucohydrolase | H2O + Trehalose 6-phosphate ⇌ ALPHA-D-GLUCOSE + 6-O-phosphonato-alpha-D-glucopyranose | cytosol | 3.2.1.122 | cdc:CD196_2354 or vpn:A21D_01641 | -
rxn28256_c: R06088 | H2O + Sucrose ⇌ FRUCTOSE + ALPHA-D-GLUCOSE | cytosol | 3.2.1.20, 3.2.1.26, 3.2.1.48 | cbt:CLH_3235 | -
rxn15075_c: Maltose-6'-phosphate 6-phosphoglucohydrolase | H2O + maltose-6-phosphate ⇌ ALPHA-D-GLUCOSE + 6-O-phosphonato-alpha-D-glucopyranose | cytosol | 3.2.1.122 | cdc:CD196_2354 or vpn:A21D_01641 | -
rxn38344_c: Hexokinase | ATP + FRUCTOSE ⇌ ADP + H+ + 6-O-phosphonato-beta-D-fructofuranose | cytosol | 2.7.1.1, 2.7.1.4 | cbut:ATN24_00805 | -
rxn15449_c: Protein-N(pai)-phosphohistidine:sugar N(pai)-phosphotransferase | Maltose + Protein N-pros-phosphohistidine ⇌ maltose-6-phosphate + Protein histidine | cytosol | 2.7.1.69 | vim:GWK91_02260 or psub:Pelsub_P0812 or cbei:LF65_05433 or ciu:G4D55_19140 or acel:acsn021_04820 or ciu:G4D55_19125 or aarg:Aargi30884_22850 or cbv:U729_906 or aarg:Aargi30884_19370 or fpa:FPR_08870 | -
rxn31426_c: 1,4-alpha-D-Glucan:orthophosphate alpha-D-glucosyltransferase | Glucose-1-phosphate + Amylose ⇌ Phosphate + Starch | cytosol | 2.4.1.1 | absi:A9CBEGH2_00210 or erb:A4V01_20875 or csci:HDCHBGLK_00193 or paee:R70331_09720 or csci:HDCHBGLK_02828 or pfu:PF1108 | -
rxn01967_c: beta-D-Glucose 1-phosphate 1,6-phosphomutase | beta-D-Glucose 1-phosphate ⇌ beta-D-Glucose 6-phosphate | cytosol | 5.4.2.6 | spat:A0O21_02840 or aarg:Aargi30884_05980 or stw:Y1U_C0364 or ciu:G4D55_20005 or fki:FK004_16075 or fbt:D770_20020 or aur:HMPREF9243_0303 | -
rxn06403_c: D-Glucoside glucohydrolase | D-Glucoside + H2O ⇌ ROH + D-Glucose | cytosol | 3.2.1.21 | noa:BKM31_32915 | -
rxn33580_c: Cellobiose Glucohydrolase | CELB + H2O ⇌ 2 beta-D-Glucose | cytosol | 3.2.1.21 | noa:BKM31_32915 | -
rxn19776_c: Adenosine Diphosphate Glucose Pyrophosphorylase | ATP + Glucose-1-phosphate → ADPglucose + PPi | cytosol | 2.7.7.27 | ciu:G4D55_02990 or spon:HME9304_00711 or ciu:G4D55_02985 | -
rxn38824_c: UDP glucuronic epimerase | UDPglucuronate ⇌ UDPgalacturonate | cytosol | 5.1.3.6 | deo:CAY53_10930 | -